One subsystem of JX_bin_31_pep (JianfengLiu1/Biohydrogen_GEMs_iMeta), a genome-scale metabolic model of an organism or community that the file does not name: 5 reactions and 4 genes.
The model file names no subsystems; reactions are grouped by the subsystem or pathway that their identifiers have in BiGG, VMH, KEGG or MetaCyc, so a group may be only a fragment of its pathway.

reaction | equation | compartment | EC | gene rule | PMID
Glycine Cleavage System | Glycine + NAD+ + 5,6,7,8-Tetrahydrofolate => CO2 + 5,10-Methylenetetrahydrofolate + NADH + Ammonium | cytosol | 1.4.4.2, 1.8.1.4, 2.1.2.10 | JX_bin_31_GM001468 or (JX_bin_31_GM001468 and JX_bin_31_GM001469) | -
Methylenetetrahydrofolate dehydrogenase (NADP) | 5,10-Methylenetetrahydrofolate + NADP+ <=> 5,10-Methenyltetrahydrofolate + NADPH | cytosol | 1.5.1.5 | JX_bin_31_GM001465 | -
Methenyltetrahydrofolate cyclohydrolase | H2O + 5,10-Methenyltetrahydrofolate <=> 10-Formyltetrahydrofolate + H+ | cytosol | 1.5.1.15, 3.5.4.9 | JX_bin_31_GM001465 | -
Methylenetetrahydrofolate dehydrogenase  NAD | 5,10-Methylenetetrahydrofolate + NAD+ => 5,10-Methenyltetrahydrofolate + NADH | cytosol | 1.5.1.15 | JX_bin_31_GM001465 | -
5,10-methylenetetrahydrofolate reductase (NADH) | 2 H+ + 5,10-Methylenetetrahydrofolate + NADH => 5-Methyltetrahydrofolate + NAD+ | cytosol | 1.5.1.20 | JX_bin_31_GM001467 | -

Subsystem: Folate Metabolism